AGORA2 Streptococcus agalactiae str Gottschalk 31825: Propanoate metabolism
Organism: Streptococcus agalactiae str Gottschalk 31825
9 reactions and 17 genes.

1. 2-Hydroxybutyrate:NAD+ Oxidoreductase (2HBO), EC 1.1.1.27
   2-Hydroxybutyrate + Nicotinamide adenine dinucleotide <-> 2-Oxobutanoate + proton + Nicotinamide adenine dinucleotide - reduced  (cytosol)
   Genes: SAG0213_RS115630 or WP_000197052.1 or SAG0213_RS112510 or QOR44_RS04470
   Rhea 36374; KEGG R01000; MetaNetX MNXR94796

2. 2-Oxobutanoate formate lyase (OBTFL), EC 2.3.1.54
   2-Oxobutanoate + Coenzyme A -> Formate + Propanoyl-CoA  (cytosol)
   Genes: SAG0213_RS116975 or SAG0213_RS119590
   MetaNetX MNXR3938

3. Phosphate acetyltransferase (PTA2), EC 2.3.1.8
   hydrogenphosphate + Propanoyl-CoA -> Coenzyme A + Propanoyl phosphate  (cytosol)
   Genes: WP_032455489.1 or SAG0213_RS119365
   MetaNetX MNXR4501

4. Propionate kinase (PPAKr), EC 2.7.2.1
   ADP + Propanoyl phosphate <-> ATP + Propionate  (cytosol)
   Genes: SAG0213_RS111030 or WP_000047535.1
   MetaNetX MNXR4375

5. S 2 Methyl 3 oxopropanoyl CoA pyruvate carboxyltransferase (PYRCT)
   (S)-methylmalonyl-CoA(5-) + Pyruvate <-> Oxaloacetate + Propanoyl-CoA  (cytosol)
   Genes: SAG0213_RS112005 or WP_001016474.1
   MetaNetX MNXR84576

6. Malonyl CoA pyruvate carboxytransferase (MALCOAPYRCT)
   Malonyl-CoA + Pyruvate <-> Acetyl-CoA + Oxaloacetate  (cytosol)
   Genes: SAG0213_RS112005 or WP_001016474.1
   MetaNetX MNXR14578

7. Acetoacetyl Coenzyme A:Acetate Coa-Transferase (AACOAT), EC 6.2.1.16
   Acetoacetate + ATP + Coenzyme A -> Acetoacetyl-CoA + AMP + Diphosphate  (cytosol)
   Genes: (WP_000894041.1 or SAG0213_RS114270) and unknown gene
   Rhea 16120; KEGG R01357; MetaNetX MNXR95136

8. ATP:branched-chain-fatty-acid 1-phosphotransferase (BFAPT)
   ATP + proton + Isobutyrate, 2-Methylpropanoate <-> 2-Methylpropanoyl phosphate + ADP  (cytosol)
   Genes: WP_000869694.1

9. 3-Oxopropanoate:NADP+ oxidoreductase (decarboxylating, CoA-acetylating) (MMSAD5)
   Coenzyme A + 3-oxopropanoate + Nicotinamide adenine dinucleotide phosphate <-> proton + Malonyl-CoA + Nicotinamide adenine dinucleotide phosphate - reduced  (cytosol)
   Genes: SAG0213_RS111970 or WP_000542452.1
   MetaNetX MNXR8994

Genes: SAG0213_RS115630, WP_000197052.1, SAG0213_RS112510, QOR44_RS04470, WP_000894041.1, SAG0213_RS114270, WP_000869694.1, SAG0213_RS112005, WP_001016474.1, SAG0213_RS111970, WP_000542452.1, SAG0213_RS116975, SAG0213_RS119590, SAG0213_RS111030, WP_000047535.1, WP_032455489.1, SAG0213_RS119365